# Sulfur Metabolism (Ethanesulfonate) (SMP0422145)

Organism: Bacteroides graminisolvens DSM 19988 = JCM 15093
Category: Metabolite Pathway / Metabolic
Propagated by homology from SMP0000942

## Summary
The sulfur metabolism pathway starts in three possible ways. The first is the uptake of sulfate through an active transport reaction via a sulfate transport system containing an ATP-binding protein which hydrolyses ATP. Sulfate is converted by the sulfate adenylyltransferase enzymatic complex to adenosine phosphosulfate through the addition of adenine from a molecule of ATP, along with one phosphate group. Adenosine phosphosulfate is further converted to phoaphoadenosine phosphosulfate through an ATP hydrolysis and dehydrogenation reaction by the adenylyl-sulfate kinase. Phoaphoadenosine phosphosulfate is finally dehydrogenated and converted to sulfite by phosphoadenosine phosphosulfate reductase. This reaction requires magnesium, and adenosine 3',5'-diphosphate is the bi-product. A thioredoxin is also oxidized. Sulfite can also be produced from the dehydrogenation of cyanide along with the conversion of thiosulfate to thiocyanate by the thiosulfate sulfurtransferase enzymatic complex. Sulfite next undergoes a series of reactions that lead to the production of pyruvic acid, which is a precursor for pathways such as gluconeogenesis. The first reaction in this series is the conversion of sulfite to hydrogen sulfide through hygrogenation and the deoxygenation of sulfite to form a water molecule. The reaction is catalyzed by the sulfite reductase [NADPH] flavoprotein alpha and beta components. Siroheme, 4Fe-4S, flavin mononucleotide, and FAD function as cofactors or prosthetic groups. Hydrogen sulfide next undergoes dehydrogenation in a reversible reaction to form L-Cysteine and acetic acid, via the cysteine synthase complex and the coenzyme pyridoxal 5'-phosphate. L-Cysteine is dehydrogenated and converted to 2-aminoacrylic acid (a bronsted acid) and hydrogen sulfide(which may be reused) by a larger enzymatic complex composed of cysteine synthase A/B, protein malY, cystathionine-β-lyase, and tryptophanase, along with the coenzyme pyridoxal 5'-phosphate. 2-aminoacrylic acid isomerizes to 2-iminopropanoate, which along with a water molecule and a hydrogen ion is lastly converted to pyruvic acid and ammonium in a spontaneous fashion. The second possible initial starting point for sulfur metabolism is the import of taurine(an alternate sulfur source) into the cytoplasm via the taurine ABC transporter complex. Taurine, oxoglutaric acid, and oxygen are converted to sulfite by the alpha-ketoglutarate-dependent taurine dioxygenase. Carbon dioxide, succinic acid, and aminoacetaldehyde are bi-products of this reaction. Sulfite next enters pyruvic acid synthesis as already described. The third variant of sulfur metabolism starts with the import of an alkyl sulfate, in this case 1-butanesulfonate, into the cytoplasm via an aliphatic sulfonate ABC transporter complex which hydrolyses ATP. 1-butanesulfonate is dehydrogenated and along with oxygen is converted to sulfite and betaine aldehyde by the FMNH2-dependent alkanesulfonate monooxygenase enzyme. Water and flavin mononucleotide(which is used in a subsequent reaction as a prosthetic group) are also produced. Sulfite is next converted to pyruvic acid by the process already described.